One subsystem of Lactobacillus rhamnosus strain 313 (Tjmoutinho/Lactobacillus), a genome-scale metabolic model of Lacticaseibacillus rhamnosus: 9 reactions and 12 genes.
The model file names no subsystems; reactions are grouped by the subsystem or pathway that their identifiers have in BiGG, VMH, KEGG or MetaCyc, so a group may be only a fragment of its pathway.

1. Methylthioadenosine methylthioribohydrolase, EC 3.2.2.16, 3.2.2.9
   H2O + 5-Methylthioadenosine ⇌ Adenine + 5-Methylthio-D-ribose  (cytosol)
   Genes: 47715__SBML_DOTdSBML_DOT__peg_._231 and 47715__SBML_DOTdSBML_DOT__peg_._231

2. S-Adenosyl-L-homocysteine homocysteinylribohydrolase, EC 3.2.2.9
   H2O + S-Adenosyl-homocysteine ⇌ Adenine + S-Ribosylhomocysteine  (cytosol)
   Genes: 47715__SBML_DOTdSBML_DOT__peg_._231 and 47715__SBML_DOTdSBML_DOT__peg_._231

3. 5-Methyltetrahydropteroyltri-L-glutamate:L-homocysteine S-methyltransferase, EC 2.1.1.14
   Homocysteine + 5-Methyltetrahydropteroyltri-L-glutamate ⇌ L-Methionine + Tetrahydropteroyltri-L-glutamate  (cytosol)
   Genes: 47715__SBML_DOTdSBML_DOT__peg_._540

4. ATP:L-methionine S-adenosyltransferase, EC 2.5.1.6
   H2O + ATP + L-Methionine → Phosphate + PPi + S-Adenosyl-L-methionine + H+  (cytosol)
   Genes: 47715__SBML_DOTdSBML_DOT__peg_._1489

5. 2-keto-4-methylthiobutyrate transamination, EC 2.6.1.5, 2.6.1.57
   L-Glutamate + 4-methylthio 2-oxobutyrate ⇌ 2-Oxoglutarate + L-Methionine  (cytosol)
   Genes: 47715__SBML_DOTdSBML_DOT__peg_._2373

6. 3-Mercaptolactate:NAD+ oxidoreductase, EC 1.1.1.27
   NAD + 3-Mercaptolactate ⇌ NADH + H+ + Mercaptopyruvate  (cytosol)
   Genes: 47715__SBML_DOTdSBML_DOT__peg_._207 or 47715__SBML_DOTdSBML_DOT__peg_._552 or 47715__SBML_DOTdSBML_DOT__peg_._777 or 47715__SBML_DOTdSBML_DOT__peg_._846

7. Succinyl-CoA:L-homoserine O-succinyltransferase, EC 2.3.1.46
   Succinyl-CoA + L-Homoserine → CoA + O-Succinyl-L-homoserine  (cytosol)
   Genes: 47715__SBML_DOTdSBML_DOT__peg_._1981

8. O3-acetyl-L-serine:hydrogen-sulfide 2-amino-2-carboxyethyltransferase, EC 2.5.1.47, 2.5.1.65
   H2S + O-Acetyl-L-serine → Acetate + L-Cysteine  (cytosol)
   Genes: 47715__SBML_DOTdSBML_DOT__peg_._1980

9. L-Cysteine hydrogen-sulfide-lyase (deaminating; pyruvate-forming), EC 4.1.99.1, 4.4.1.1, 4.4.1.28
   H2O + L-Cysteine → NH3 + Pyruvate + H+ + H2S  (cytosol)
   Genes: 47715__SBML_DOTdSBML_DOT__peg_._1977 or 47715__SBML_DOTdSBML_DOT__peg_._1475

Genes: 47715__SBML_DOTdSBML_DOT__peg_._231, 47715__SBML_DOTdSBML_DOT__peg_._1980, 47715__SBML_DOTdSBML_DOT__peg_._540, 47715__SBML_DOTdSBML_DOT__peg_._1977, 47715__SBML_DOTdSBML_DOT__peg_._1475, 47715__SBML_DOTdSBML_DOT__peg_._1489, 47715__SBML_DOTdSBML_DOT__peg_._207, 47715__SBML_DOTdSBML_DOT__peg_._552, 47715__SBML_DOTdSBML_DOT__peg_._777, 47715__SBML_DOTdSBML_DOT__peg_._846, 47715__SBML_DOTdSBML_DOT__peg_._2373, 47715__SBML_DOTdSBML_DOT__peg_._1981

Subsystem: Cysteine and methionine metabolism